One subsystem of Gut microbiome atlas model msp_0963c, a genome-scale metabolic model of Campylobacter hominis (metagenomic species pangenome msp_0963c): 17 reactions.
The model file names no subsystems; reactions are grouped by the subsystem or pathway that their identifiers have in BiGG, VMH, KEGG or MetaCyc, so a group may be only a fragment of its pathway.

1. serine O-acetyltransferase, EC 2.3.1.30
   Acetyl-CoA + L-Serine → CoA + O-Acetyl-L-serine  (cytosol)

2. O3-Acetyl-L-serine acetate-lyase (adding hydrogen sulfide), EC 2.5.1.47, 2.5.1.65, 4.2.99.8
   H2S + O-Acetyl-L-serine → Acetate + H+ + L-Cysteine  (cytosol)

3. L-Cysteine:oxygen oxidoreductase, EC 1.13.11.20
   O2 + L-Cysteine → H+ + 3-Sulfinoalanine  (cytosol)

4. L-Cysteine:2-oxoglutarate aminotransferase, EC 2.6.1.3, 2.6.1.1
   2-Oxoglutarate + L-Cysteine ⇌ L-Glutamate + Mercaptopyruvate  (cytosol)

5. L-Cysteate:2-oxoglutarate aminotransferase, EC 2.6.1.1
   2-Oxoglutarate + L-Cysteate ⇌ L-Glutamate + 3-Sulfopyruvate  (cytosol)

6. 3-Sulfino-L-alanine:2-oxoglutarate aminotransferase, EC 2.6.1.1
   L-Glutamate + 3-Sulfinopyruvate → 2-Oxoglutarate + 3-Sulfinoalanine  (cytosol)

7. Methylthioadenosine methylthioribohydrolase, EC 3.2.2.16, 3.2.2.9
   H2O + 5-Methylthioadenosine ⇌ Adenine + 5-Methylthio-D-ribose  (cytosol)

8. S-Adenosyl-L-homocysteine homocysteinylribohydrolase, EC 3.2.2.9
   H2O + S-Adenosyl-homocysteine ⇌ Adenine + S-Ribosylhomocysteine  (cytosol)

9. Acetyl-CoA:L-homoserine O-acetyltransferase, EC 2.3.1.31
   Acetyl-CoA + L-Homoserine → CoA + O-Acetyl-L-homoserine  (cytosol)

10. O-Acetyl-L-homoserine acetate-lyase (adding methanethiol), EC 2.5.1.49, 4.2.99.8, 4.2.99.10
   H2S + O-Acetyl-L-homoserine → Acetate + H+ + Homocysteine  (cytosol)

11. 5-Methyltetrahydrofolate:L-homocysteine S-methyltransferase, EC 2.1.1.13, 2.1.1.14
   5-Methyltetrahydrofolate + Homocysteine → L-Methionine + Tetrahydrofolate  (cytosol)

12. ATP:L-methione S-adenosyltransferase, EC 2.5.1.6
   H2O + ATP + L-Methionine ⇌ Phosphate + PPi + S-Adenosyl-L-methionine  (cytosol)

13. S-Adenosyl-L-methionine:DNA (cytosine-5-)-methyltransferase, EC 2.1.1.37
   S-Adenosyl-L-methionine + DNA cytosine → S-Adenosyl-homocysteine + H+ + DNA 5-methylcytosine  (cytosol)

14. 5-Methyltetrahydropteroyltri-L-glutamate:L-homocysteine, EC 2.1.1.14
   5-Methyltetrahydropteroyltri-L-glutamate + Homocysteine → L-Methionine + Tetrahydropteroyltri-L-glutamate  (cytosol)

15. O-Acetyl-L-homoserine acetate-lyase (adding methanethiol), EC 2.5.1.49
   H2S2O3 + O-Acetyl-L-homoserine + trdrd → Acetate + Sulfite + Homocysteine + trdox  (cytosol)

16. 3-sulfolactate bisulfite-lyase, EC 4.4.1.24
   3-Sulfolactate ⇌ Pyruvate + Sulfite  (cytosol)

17. Succinyl-CoA:L-homoserine O-succinyltransferase, EC 2.3.1.46
   Succinyl-CoA + L-Homoserine → CoA + O-Succinyl-L-homoserine  (cytosol)

Subsystem: Cysteine and methionine metabolism